One subsystem of AGORA2 Helicobacter pylori HPAG1, a genome-scale metabolic model of Helicobacter pylori HPAG1, version 2.01: 24 reactions and 32 genes.
Reactions are grouped by the subsystem they have in other AGORA2 strains.

1. 1-Pyrroline-4-hydroxy-2-carboxylate aminohydrolase (decyclizing), EC 3.5.4.22
   1-Pyrroline-4-hydroxy-2-carboxylate + H2O + H+ <=> 2,5-Dioxopentanoate + Ammonium  (cytoplasm)
   Genes: HPAG1_RS07125

2. 5-deoxyadenosine nuclosidase
   5-Deoxyadenosine + H2O => 5-deoxyribose + Adenine  (cytoplasm)

3. N-acetylornithine carbamoyltransferase, EC 2.1.3.9
   N(2)-acetyl-L-ornithine + Carbamoyl phosphate => N-Acetyl-L-citrulline + phosphate  (cytoplasm)
   Genes: WP_001239907.1 or HPAG1_RS01855

4. Adenosylmethionine Decarboxylase, EC 4.1.1.50
   S-Adenosyl-L-methionine + H+ => S-Adenosylmethioninamine + CO2  (cytoplasm)

5. amidase, EC 3.5.1.4
   4-Guanidinobutanamide + H2O => 4-Guanidinobutanoate + Ammonium  (cytoplasm)
   Genes: HPAG1_RS01530

6. L-Arginine:glycine amidinotransferase
   4-Aminobutanoate + L-arginine <=> 4-Guanidinobutanoate + Ornithine  (cytoplasm)
   Genes: WP_001155089.1 or HPAG1_RS07180

7. ornithine transaminase, EC 2.6.1.13
   2-Oxoglutarate + Ornithine => L-Glutamate 5-semialdehyde + L-glutamate  (cytoplasm)

8. amidase, EC 3.5.1.4
   H2O + 2-Phenylacetamide => Ammonium + phenylacetate  (cytoplasm)
   Genes: HPAG1_RS01530

9. amidase, EC 3.5.1.4
   Acetamide + H2O => Acetate + Ammonium  (cytoplasm)
   Genes: HPAG1_RS01530

10. amidase, EC 3.5.1.4
   Acrylamide + H2O => acrylate + Ammonium  (cytoplasm)
   Genes: HPAG1_RS01530

11. arginine decarboxylase, EC 4.1.1.19
   L-arginine + H+ => agmatinium(2+) + CO2  (cytoplasm)
   Genes: HPAG1_RS04910 or WP_001158547.1

12. Agmantine deiminase, EC 3.5.3.12
   agmatinium(2+) + H2O => N-Carbamoylputrescine + Ammonium  (cytoplasm)
   Genes: HPAG1_RS00260 or WP_000827282.1

13. Creatinine iminohydrolase
   creatinine + H2O + H+ <=> N-Methylhydantoin + Ammonium  (cytoplasm)
   Genes: HPAG1_RS03970 or HPAG1_RS03960 or WP_000825050.1

14. L-Erythro-4-Hydroxyglutamate:2-Oxoglutarate Aminotransferase, EC 2.6.1.1
   2-Oxoglutarate + erythro-4-hydroxy-L-glutamate(1-) => 4-hydroxy-2-oxoglutarate(2-) + L-glutamate  (cytoplasm)
   Genes: HPAG1_RS03305 or WP_000967349.1

15. 2-dehydro-3-deoxy-phosphogluconate aldolase, EC 4.1.2.14
   4-hydroxy-2-oxoglutarate(2-) <=> glyoxylate + Pyruvate  (cytoplasm)
   Genes: (HPAG1_RS05265 and HPAG1_RS05265) or HPAG1_RS05265

16. gamma-glutamyl-gamma aminobutyric acid dehydrogenase, EC 1.2.1.-
   gamma-glutamyl-gamma-butyraldehyde + H2O + NADP+ <=> gamma-glutamyl-gamma aminobutyric acid + 2 H+ + NADPH  (cytoplasm)
   Genes: WP_000860912.1 or HPAG1_RS05730

17. Gamma-glutamyl-gamma aminobutyric acid dehydrogenase, NAD, EC 1.2.1.-
   gamma-glutamyl-gamma-butyraldehyde + H2O + NAD+ <=> gamma-glutamyl-gamma aminobutyric acid + 2 H+ + NADH  (cytoplasm)
   Genes: WP_000860912.1 or HPAG1_RS05730

18. Glutathionylspermidine synthetase, EC 6.3.1.8
   ATP + Reduced glutathione + Spermidine => ADP + Glutathionylspermidine + H+ + phosphate  (cytoplasm)
   Genes: WP_001197180.1

19. methylthioadenosine nucleosidase, EC 3.2.2.16
   5-Methylthioadenosine + H2O => 5-Methylthio-D-ribose + Adenine  (cytoplasm)

20. L-ProlineNADP+ 5-oxidoreductase, EC 1.5.1.2
   NADP+ + L-proline <=> 1-Pyrroline-5-carboxylate + 2 H+ + NADPH  (cytoplasm)
   Genes: HPAG1_RS05565 or WP_011550095.1

21. L-ProlineNAD+ 5-Oxidoreductase, EC 1.5.1.2, 1.5.99.8
   NAD+ + L-proline => 1-Pyrroline-5-carboxylate + 2 H+ + NADH  (cytoplasm)
   Genes: HPAG1_RS05565 or WP_011550095.1

22. Proline Dehydrogenase, EC 1.5.-.-, 1.5.99.8
   FAD + L-proline => 1-Pyrroline-5-carboxylate + FADH2 + H+  (cytoplasm)
   Genes: HPAG1_RS00295

23. Proline dehydrogenase (trans-4-Hydroxy-L-proline), EC 1.5.99.8
   trans-4-hydroxy-L-proline + FAD <=> L-1-Pyrroline-3-hydroxy-5-carboxylate + FADH2 + H+  (cytoplasm)
   Genes: HPAG1_RS00295

24. urease, EC 3.5.1.5
   H2O + 2 H+ + Urea => CO2 + 2 Ammonium  (cytoplasm)
   Genes: (HPAG1_RS00395 and HPAG1_RS00395 and HPAG1_RS00390) or ((WP_041200139.1 or HPAG1_RS00375) and HPAG1_RS00365 and (WP_000238762.1 or HPAG1_RS00370) and (WP_000583090.1 or HPAG1_RS00380)) or HPAG1_RS03740

Subsystem: Arginine and proline metabolism